One subsystem of BPE_RA3 (Devlin-Moyer/macaw), a genome-scale metabolic model of an organism or community that the file does not name: 4 reactions and 7 genes.

reaction | equation | compartment | EC | gene rule | PMID
1-hydroxymethylnaphthalene:NAD+ oxidoreductase | NAD+ + 1-Hydroxymethylnaphthalene <-> NADH + H+ + 1-Naphthaldehyde | system | 1.1.1.1 | BP3751 or BP2864 or BP0777 or BP3708 or BP2601 or BP2820 | -
(2-naphthyl)methanol:NAD+ oxidoreductase | NAD+ + (2-Naphthyl)methanol <-> NADH + H+ + 2-Naphthaldehyde | system | 1.1.1.1 | BP3751 or BP2864 or BP0777 or BP3708 or BP2601 or BP2820 | -
salicylate,NADH:oxygen oxidoreductase (5-hydroxylating) | NADH + Oxygen + H+ + Salicylate <-> H2O + NAD+ + 2,5-Dihydroxybenzoate | system | 1.14.13.172 | BP0584 | -
salicylate,NADPH:oxygen oxidoreductase (5-hydroxylating) | NADPH + Oxygen + H+ + Salicylate <-> H2O + NADP+ + 2,5-Dihydroxybenzoate | system | 1.14.13.172 | BP0584 | -

Subsystem: Naphthalene degradation